One subsystem of Gut microbiome atlas model msp_0105, a genome-scale metabolic model of Ruminococcus sp. CAG:177 (metagenomic species pangenome msp_0105): 13 reactions.
The model file names no subsystems; reactions are grouped by the subsystem or pathway that their identifiers have in BiGG, VMH, KEGG or MetaCyc, so a group may be only a fragment of its pathway.

reaction | equation | compartment | EC | gene rule | PMID
sn-Glycero-3-phosphocholine glycerophosphohydrolase | H2O + Glycerophosphocholine -> Glycerol-3-phosphate + Choline | cytosol | 3.1.4.2, 3.1.4.46 | - | -
sn-Glycerol-3-phosphate:(acceptor) 2-oxidoreductase | FAD + Glycerol-3-phosphate <-> Glycerone-phosphate + FADH2 | cytosol | 1.1.99.5 | - | -
sn-Glycerol-3-phosphate:NAD+ 2-oxidoreductase | NADH + H+ + Glycerone-phosphate -> NAD + Glycerol-3-phosphate | cytosol | 1.1.1.8, 1.1.1.94, 1.1.1.261 | - | -
CDPdiacylglycerol:sn-glycerol-3-phosphate 3-phosphatidyltransferase | Glycerol-3-phosphate + CDP-diacylglycerol -> CMP + Phosphatidylglycerophosphate | cytosol | 2.7.8.5 | - | -
sn-Glycerol-3-phosphate:NADP+ 2-oxidoreductase | NADPH + H+ + Glycerone-phosphate -> NADP + Glycerol-3-phosphate | cytosol | 1.1.1.261, 1.1.1.94 | - | -
sn-Glycero-3-phosphoethanolamine glycerophosphohydrolase | H2O + Glycerophosphoethanolamine -> Glycerol-3-phosphate + Aminoethanol | cytosol | 3.1.4.2, 3.1.4.46 | - | -
Phosphatidylcholine cholinephosphohydrolase | H2O + Lecithin -> Phosphocholine + 1,2-Diacyl-sn-glycerol | cytosol | 3.1.4.3 | - | -
CTP:choline-phosphate cytidylyltransferase | CTP + Phosphocholine <-> PPi + CDPcholine | cytosol | 2.7.7.15 | - | -
CTP:phosphatidate cytidyltransferase | CTP + 1,2-diacyl-sn-glycerol 3-phosphate <-> PPi + CDP-diacylglycerol | cytosol | 2.7.7.41 | - | -
rxn06081 | CDP-diacylglycerol + Phosphatidylglycerol -> CMP + Cardiolipin | cytosol | 2.7.8.- | - | -
Phosphatidylglycerol cholinephosphohydrolase | H2O + Phosphatidylglycerol -> Glycerol-3-phosphate + 1,2-Diacyl-sn-glycerol | cytosol | 3.1.4.3 | - | -
Phosphatidylethanolamine cholinephosphohydrolase | H2O + H+ + Phosphatidylethanolamine -> Phosphoethanolamine + 1,2-Diacyl-sn-glycerol | cytosol | 3.1.4.3 | - | -
rxn06233 | NADPH + H+ + Acylglycerone phosphate -> NADP + 1-Acyl-sn-glycerol 3-phosphate | cytosol | 1.1.1.101 | - | -

Subsystem: Glycerophospholipid metabolism